Oxidative phosphorylation in Homo sapiens
Subsystem of blankName (saracardoso/Metabolic_Models), a genome-scale metabolic model of Homo sapiens. It holds 10 reactions and 100 genes.

reaction | equation | compartment | EC | gene rule | PMID
MAR03975 | H2O + PPi → H+ + 2 Pi | endoplasmic reticulum | 3.6.1.1 | LHPP or PPA2 or PRUNE1 or PPA1 | 10542310, 16300924
MAR03977 | H2O + PPi → H+ + 2 Pi | cytosol | 3.6.1.1 | LHPP or PPA2 or PRUNE1 or PPA1 | 10542310, 16300924
MAR03979 | H2O + PPi → H+ + 2 Pi | peroxisome | 3.6.1.1 | LHPP or PPA2 or PRUNE1 or PPA1 | 10542310, 16300924
MAR06911 | FADH2 + ubiquinone ⇌ FAD + ubiquinol | mitochondria | 1.5.5.1 | ETFB or ETFA or SDHC or ETFDH | -
MAR06912 | H2O + PPi → H+ + 2 Pi | mitochondria | 3.6.1.1 | LHPP or PPA2 or PRUNE1 or PPA1 | 10542310, 16300924
MAR06916 | ADP [mitochondria] + Pi [mitochondria] + 3 H+ [inner mitochondria] → ATP [mitochondria] + 2 H+ [mitochondria] + H2O [mitochondria] | several | 3.6.1.3, 3.6.1.5, 3.6.3.1, 3.6.3.10, 3.6.3.14, 3.6.3.8, 3.6.3.9, 3.6.4.3, 3.6.4.4, 3.6.4.6, 3.6.4.12, 3.6.4.13 | ATP5F1D and ATP5F1B and ATP5PB and ATP5F1E and ATP5MC2 and ATP5F1A and ATP5MC3 and ATP5PF and ATP5MJ and ATP5MC1 and ATP5F1C and ATP5MG and ATP5PD and ATP5ME and ATP5MK and MT-ATP6 and MT-ATP8 and ATP5MF and ATP5PO | 2687158
MAR06921 | 5 H+ [mitochondria] + NADH [mitochondria] + ubiquinone [mitochondria] → NAD+ [mitochondria] + ubiquinol [mitochondria] + 4 H+ [inner mitochondria] | several | 1.6.5.3 | NDUFAB1 and NDUFS1 and NDUFB4 and NDUFB2 and NDUFB7 and NDUFC1 and NDUFS8 and NDUFS7 and NDUFB3 and NDUFA8 and NDUFA1 and NDUFA5 and NDUFA10 and NDUFA2 and NDUFB5 and NDUFA9 and NDUFB10 and NDUFS6 and NDUFB11 and NDUFB9 and NDUFC2 and NDUFS2 and NDUFV3 and NDUFS4 and NDUFB6 and NDUFB8 and NDUFV1 and NDUFS5 and NDUFA3 and NDUFA11 and NDUFV2 and NDUFB1 and NDUFA12 and NDUFA6 and NDUFA13 and COXFA4 and MT-ND6 and MT-ND2 and MT-ND5 and MT-ND3 and MT-ND4 and MT-ND1 and MT-ND4L and NDUFS3 | 8443209
MAR06914 | 4 ferrocytochrome C [mitochondria] + 8 H+ [mitochondria] + O2 [mitochondria] → 4 ferricytochrome C [mitochondria] + 2 H2O [mitochondria] + 4 H+ [inner mitochondria] | several | 1.9.3.1 | COX6A1 and COX7A2 and COX6B1 and COX7C and COX4I2 and COX4I1 and COX7B and COX5B and COX6A2 and COX6B2 and COX7A1 and COX6C and COX7B2 and COX8A and COX5A and COX8C and MT-CO2 and MT-CO1 and MT-CO3 | 3030416 Closed in the default model.
MAR06918 | 2 ferricytochrome C [mitochondria] + 2 H+ [mitochondria] + ubiquinol [mitochondria] → 2 ferrocytochrome C [mitochondria] + ubiquinone [mitochondria] + 4 H+ [inner mitochondria] | several | 1.10.2.2 | UQCRC1 and UQCR11 and UQCRC2 and UQCRB and UQCRQ and UQCRFS1 and UQCRH and CYC1 and UQCR10 and MT-CYB | 459885
CYOOm3i | 4 ferrocytochrome C [mitochondria] + 7.92 H+ [mitochondria] + O2 [mitochondria] → 4 ferricytochrome C [mitochondria] + 1.96 H2O [mitochondria] + 0.02 O2- [mitochondria] + 4 H+ [inner mitochondria] | several | - | COX6A1 and COX7A2 and COX6B1 and COX7C and COX4I2 and COX4I1 and COX7B and COX5B and COX6A2 and COX6B2 and COX7A1 and COX6C and COX7B2 and COX8A and COX5A and COX8C and MT-CO2 and MT-CO1 and MT-CO3 | -